Glyoxylate and dicarboxylate metabolism in [Roseburia] sp. CAG:380 (metagenomic species pangenome msp_0207)
Subsystem of Gut microbiome atlas model msp_0207, a genome-scale metabolic model of [Roseburia] sp. CAG:380 (metagenomic species pangenome msp_0207). It holds 7 reactions.
The model file names no subsystems; reactions are grouped by the subsystem or pathway that their identifiers have in BiGG, VMH, KEGG or MetaCyc, so a group may be only a fragment of its pathway.

reaction | equation | compartment | EC | gene rule | PMID
rxn00371: Formate:NAD+ oxidoreductase | NAD + Formate -> NADH + CO2 | cytosol | 1.2.1.2 | - | -
rxn00980: 2-Phosphoglycolate phosphohydrolase | H2O + 2-Phosphoglycolate -> Phosphate + H+ + Glycolate | cytosol | 3.1.3.18 | - | -
rxn00333: (S)-2-Hydroxy-acid:oxygen 2-oxidoreductase | O2 + Glycolate -> H2O2 + Glyoxalate | cytosol | 1.1.3.15 | - | -
rxn00512: Glycolate:NAD+ oxidoreductase | NADH + Glyoxalate + H+ -> NAD + Glycolate | cytosol | 1.1.1.26, 1.1.1.29 | - | -
rxn01305: Glycol:NAD+ oxidoreductase | NAD + 1,2-Ethanediol <-> NADH + H+ + Glycolaldehyde | cytosol | 1.1.1.77 | - | -
rxn00979: glycolaldehyde:NAD+ oxidoreductase | H2O + NAD + Glycolaldehyde -> NADH + 2 H+ + Glycolate | cytosol | 1.2.1.21 | - | -
rxn12822: L-Glutamate:ferredoxin oxidoreductase (transaminating) | 2-Oxoglutarate + L-Glutamine + 2 H+ + 2 Reducedferredoxin -> 2 L-Glutamate + 2 Oxidizedferredoxin | cytosol | 1.4.7.1 | - | -